miBC2022_Adlercreutzia_agrestimuris_DSM109821-draft (thh32/MiMiC2): 2-methylcitrate cycle I
Organism: an organism or community that the file does not name
4 reactions and 1 gene.

1. Propanoate:CoA ligase (AMP-forming), EC 6.2.1.17
   ATP + CoA + Propionate → H+ + AMP + PPi + Propionyl-CoA  (cytosol)

2. ATP:propanoate adenylyltransferase, EC 6.2.1.17
   ATP + Propionate → PPi + Propionyladenylate  (cytosol)

3. Propionyladenylate:CoA propionyltransferase, EC 6.2.1.17
   CoA + Propionyladenylate → H+ + AMP + Propionyl-CoA  (cytosol)

4. (2S,3R)-3-Hydroxybutane-1,2,3-tricarboxylate hydro-lyase, EC 4.2.1.99
   Methylisocitrate ⇌ H2O + cis-2-Methylaconitate  (cytosol)
   Genes: NODE_4_length_266613_cov_517.360375_967_3627